Polyprenyl Metabolism in an organism or community that the file does not name
Subsystem of model_Formicicum_BIT2 (pg42876/Formicicum_project), a genome-scale metabolic model of an organism or community that the file does not name. It holds 5 reactions and 3 genes.
The model file names no subsystems; reactions are grouped by the subsystem or pathway that their identifiers have in BiGG, VMH, KEGG or MetaCyc, so a group may be only a fragment of its pathway.

1. ipdp_c + decdp_tb_c → ppi_c + udcpdp_c
   (E,E,E,E,E,E,E,Z,Z) Decaprenyl diphosphate + Isopentenyl diphosphate => Undecaprenyl diphosphate + Diphosphate  (cytosol)
   Genes: EKF85673 or EKF86585

2. h2o_c + decdp_tb_c → h_c + pi_c + decd_tb_c
   (E,E,E,E,E,E,E,Z,Z) Decaprenyl diphosphate + H2O => H+ + (E,E,E,E,E,E,E,Z,Z) decaprenyl phosphate + Phosphate  (cytosol)
   Genes: EKF86945

3. frdp_c + 7.0 ipdp_c → 7.0 ppi_c + decdp_c, EC 2.5.1.91
   Farnesyl diphosphate + 7 Isopentenyl diphosphate => 7 Diphosphate + All trans Decaprenyl diphosphate  (cytosol)
   Genes: EKF85673 or EKF86585

4. ipdp_c + decdp_c → ppi_c + udcpdp_c
   Isopentenyl diphosphate + All trans Decaprenyl diphosphate => Undecaprenyl diphosphate + Diphosphate  (cytosol)
   Genes: EKF85673 or EKF86585

5. 7.0 ipdp_c + ggdp_c → 7.0 ppi_c + udcpdp_c
   7 Isopentenyl diphosphate + Geranylgeranyl diphosphate => Undecaprenyl diphosphate + 7 Diphosphate  (cytosol)
   Genes: EKF85673 or EKF86585

Genes: EKF85673, EKF86585, EKF86945